Pathway: Cyanoamino acid metabolism - Vibrio sp. J383
KEGG pathway viz00460
Organism: Vibrio sp. J383 (Prokaryotes > Bacteria > other Gammaproteobacteria > Vibrio)
Derived from the reference map by orthology, which does not show that the pathway is active here.
Only part of this genome's gene assignments is listed here.
Class: Metabolism > Metabolism of other amino acids

[Reactions]
L-Asparagine => L-Aspartate. L-Asparagine + H2O <=> L-Aspartate + Ammonia (R00485, EC 3.5.1.1). Catalysed by L-asparaginase: ansA (M4S28_12700).
3-Cyano-L-alanine => gamma-Glutamyl-beta-cyanoalanine. 3-Cyano-L-alanine + L-Glutamate <=> gamma-Glutamyl-beta-cyanoalanine + H2O (R03970, EC 2.3.2.2). Catalysed by gamma-glutamyltranspeptidase / glutathione hydrolase: ggt (M4S28_00945), ggt (M4S28_23840).
3-Aminopropiononitrile => gamma-Glutamyl-beta-aminopropiononitrile. 3-Aminopropiononitrile + L-Glutamate <=> gamma-Glutamyl-beta-aminopropiononitrile + H2O (R03971, EC 2.3.2.2). Catalysed by gamma-glutamyltranspeptidase / glutathione hydrolase: ggt.
Dhurrin => (S)-4-Hydroxymandelonitrile. Dhurrin + H2O <=> (S)-4-Hydroxymandelonitrile + beta-D-Glucose (R10035, EC 3.2.1.21). Catalysed by beta-glucosidase: bglX (M4S28_07145).
Glycine <=> L-Serine. 5,10-Methylenetetrahydrofolate + Glycine + H2O <=> Tetrahydrofolate + L-Serine (R00945, EC 2.1.2.1). Catalysed by glycine hydroxymethyltransferase: M4S28_13720.
Prunasin => Mandelonitrile. Prunasin + H2O <=> Mandelonitrile + D-Glucose (R02558, EC 3.2.1.21). Catalysed by beta-glucosidase: bglX.
Amygdalin => Prunasin. Prunasin + D-Glucose <=> Amygdalin + H2O (R02985, EC 3.2.1.21). Catalysed by beta-glucosidase: bglX.
Lotaustralin => (2R)-2-Hydroxy-2-methylbutanenitrile. Lotaustralin + H2O <=> (2R)-2-Hydroxy-2-methylbutanenitrile + beta-D-Glucose (R10039, EC 3.2.1.21). Catalysed by beta-glucosidase: bglX.
Linamarin => Acetone cyanohydrin. Linamarin + H2O <=> Acetone cyanohydrin + beta-D-Glucose (R10040, EC 3.2.1.21). Catalysed by beta-glucosidase: bglX.
